A KEGG organism pathway
Organism: Yersinia pseudotuberculosis MD67 (Prokaryotes > Bacteria > Enterobacteria > Yersinia)
Genes are placed on KEGG's reference pathway by orthology. The organism may not use every step.

Reaction sequence 1
(1) D-Fructose 6-phosphate => D-Glucosamine 6-phosphate. L-Glutamine + D-Fructose 6-phosphate <=> L-Glutamate + D-Glucosamine 6-phosphate (R00768, EC 2.6.1.16). Catalysed by glutamine---fructose-6-phosphate transaminase (isomerizing): glmS (BZ21_3327).
(2) D-Glucosamine 6-phosphate <=> alpha-D-Glucosamine 1-phosphate. alpha-D-Glucosamine 1-phosphate <=> D-Glucosamine 6-phosphate (R02060, EC 5.4.2.10). Catalysed by phosphoglucosamine mutase: glmM (BZ21_3850).
(3) alpha-D-Glucosamine 1-phosphate => N-Acetyl-alpha-D-glucosamine 1-phosphate. Acetyl-CoA + alpha-D-Glucosamine 1-phosphate <=> CoA + N-Acetyl-alpha-D-glucosamine 1-phosphate (R05332, EC 2.3.1.157). Catalysed by bifunctional UDP-N-acetylglucosamine pyrophosphorylase / glucosamine-1-phosphate N-acetyltransferase: glmU (BZ21_3328).
(4) N-Acetyl-alpha-D-glucosamine 1-phosphate => UDP-N-acetyl-alpha-D-glucosamine. UTP + N-Acetyl-alpha-D-glucosamine 1-phosphate <=> Diphosphate + UDP-N-acetyl-alpha-D-glucosamine (R00416, EC 2.7.7.23). Catalysed by bifunctional UDP-N-acetylglucosamine pyrophosphorylase / glucosamine-1-phosphate N-acetyltransferase: glmU.
(5) UDP-N-acetyl-alpha-D-glucosamine => UDP-N-acetyl-3-(1-carboxyvinyl)-D-glucosamine. Phosphoenolpyruvate + UDP-N-acetyl-alpha-D-glucosamine <=> UDP-N-acetyl-3-(1-carboxyvinyl)-D-glucosamine + Orthophosphate (R00660, EC 2.5.1.7). Catalysed by UDP-N-acetylglucosamine 1-carboxyvinyltransferase: murA (BZ21_2839).
(6) UDP-N-acetyl-3-(1-carboxyvinyl)-D-glucosamine => UDP-N-acetylmuramate. UDP-N-acetylmuramate + NAD+ <=> UDP-N-acetyl-3-(1-carboxyvinyl)-D-glucosamine + NADH + H+ (R03191, EC 1.3.1.98). Catalysed by UDP-N-acetylmuramate dehydrogenase: murB (BZ21_3634). Alternatively: UDP-N-acetylmuramate + NADP+ <=> UDP-N-acetyl-3-(1-carboxyvinyl)-D-glucosamine + NADPH + H+ (R03192, EC 1.3.1.98). Catalysed by UDP-N-acetylmuramate dehydrogenase: murB.

Reaction sequence 2
(1) alpha-D-Glucose => alpha-D-Glucose 6-phosphate. ATP + alpha-D-Glucose <=> ADP + alpha-D-Glucose 6-phosphate (R01786, EC 2.7.1.2). Catalysed by glucokinase: glk (BZ21_1998).
(2) alpha-D-Glucose 6-phosphate <=> D-Glucose 1-phosphate. D-Glucose 1-phosphate <=> alpha-D-Glucose 6-phosphate (R00959, EC 5.4.2.2). Catalysed by phosphoglucomutase: pgm (BZ21_2228).
(3) D-Glucose 1-phosphate <=> UDP-glucose. UTP + D-Glucose 1-phosphate <=> Diphosphate + UDP-glucose (R00289, EC 2.7.7.9). Catalysed by UTP--glucose-1-phosphate uridylyltransferase: galU (BZ21_889), galU (BZ21_890).

Reaction sequence 3
(1) alpha-D-Galactose => alpha-D-Galactose 1-phosphate. ATP + alpha-D-Galactose <=> ADP + alpha-D-Galactose 1-phosphate (R01092, EC 2.7.1.6). Catalysed by galactokinase: galK (BZ21_430).
(2) alpha-D-Galactose 1-phosphate <=> UDP-alpha-D-galactose. UDP-glucose + alpha-D-Galactose 1-phosphate <=> D-Glucose 1-phosphate + UDP-alpha-D-galactose (R00955, EC 2.7.7.12). Catalysed by UDPglucose--hexose-1-phosphate uridylyltransferase: galT (BZ21_431).

Reaction sequence 4 (genes listed for only part of it)
(1) D-Fructose 6-phosphate <=> D-Mannose 6-phosphate. D-Mannose 6-phosphate <=> D-Fructose 6-phosphate (R00772, EC 5.3.1.8). Catalysed by mannose-6-phosphate isomerase: manA (BZ21_1467).
(2) D-Mannose 6-phosphate <=> D-Mannose 1-phosphate (R01818, EC 5.4.2.8). Catalysed by phosphomannomutase: BZ21_1817.
(3) D-Mannose 1-phosphate <=> GDP-mannose. Reaction R00885. No gene is listed for this step.

Further reactions
  1,6-Anhydro-N-acetyl-beta-muramate => N-Acetylmuramic acid 6-phosphate. ATP + 1,6-Anhydro-N-acetyl-beta-muramate + H2O <=> ADP + N-Acetylmuramic acid 6-phosphate (R12755, EC 2.7.1.170). Catalysed by anhydro-N-acetylmuramic acid kinase: BZ21_1568.
  UDP-glucose => UDP-glucuronate. UDP-glucose + H2O + 2 NAD+ <=> UDP-glucuronate + 2 NADH + 2 H+ (R00286, EC 1.1.1.22). Catalysed by UDPglucose 6-dehydrogenase: BZ21_1381.
  N-Acetyl-D-glucosamine => N-Acetyl-D-glucosamine 6-phosphate. ATP + N-Acetyl-D-glucosamine <=> ADP + N-Acetyl-D-glucosamine 6-phosphate (R01201, EC 2.7.1.59). Catalysed by N-acetylglucosamine kinase: BZ21_1731.
  UDP-glucose <=> UDP-alpha-D-galactose (R00291, EC 5.1.3.2). Catalysed by UDP-glucose 4-epimerase: galE (BZ21_432).
  D-Glucosamine 6-phosphate => D-Fructose 6-phosphate. D-Glucosamine 6-phosphate + H2O <=> D-Fructose 6-phosphate + Ammonia (R00765, EC 3.5.99.6). Catalysed by glucosamine-6-phosphate deaminase: nagB (BZ21_375).
  UDP-N-acetyl-alpha-D-glucosamine <=> UDP-N-acetyl-D-mannosamine (R00420, EC 5.1.3.14). Catalysed by UDP-N-acetylglucosamine 2-epimerase (non-hydrolysing): BZ21_3521.
  Chitin => N-Acetyl-D-glucosamine. Chitin + H2O <=> N-Acetyl-D-glucosamine + Chitin (R01206, EC 3.2.1.14). Catalysed by chitinase: BZ21_2645.
  N-Acetyl-D-mannosamine => N-Acetyl-D-mannosamine 6-phosphate. ATP + N-Acetyl-D-mannosamine <=> ADP + N-Acetyl-D-mannosamine 6-phosphate (R02705, EC 2.7.1.60). Catalysed by N-acylmannosamine kinase: nanK (BZ21_2044).
  N-Acetyl-D-mannosamine 6-phosphate <=> N-Acetyl-D-glucosamine 6-phosphate. N-Acetyl-D-glucosamine 6-phosphate <=> N-Acetyl-D-mannosamine 6-phosphate (R02087, EC 5.1.3.9). Catalysed by N-acylglucosamine-6-phosphate 2-epimerase: BZ21_2046.
  N-Acetyl-D-glucosamine 6-phosphate => D-Glucosamine 6-phosphate. N-Acetyl-D-glucosamine 6-phosphate + H2O <=> D-Glucosamine 6-phosphate + Acetate (R02059, EC 3.5.1.25). Catalysed by N-acetylglucosamine-6-phosphate deacetylase: nagA (BZ21_374).
  N-Acetyl-D-glucosamine => N-Acetyl-D-glucosamine 6-phosphate. Protein N(pi)-phospho-L-histidine + N-Acetyl-D-glucosamine <=> Protein histidine + N-Acetyl-D-glucosamine 6-phosphate (R05199, EC 2.7.1.193). Catalysed by sugar PTS system EIIA component: crr (BZ21_2022); N-acetylglucosamine PTS system EIICBA or EIICB component: nagE (BZ21_376).
  Chitin => Chitobiose. Chitin + H2O <=> Chitobiose + Chitin (R02334, EC 3.2.1.14). Catalysed by chitinase: BZ21_2645.
  Chitobiose => N-Acetyl-D-glucosamine. Chitobiose + H2O <=> 2 N-Acetyl-D-glucosamine (R00022, EC 3.2.1.52). Catalysed by beta-N-acetylhexosaminidase: nagZ (BZ21_1741); hexosaminidase: chb (BZ21_379).
  N-Acetylmuramic acid 6-phosphate <=> N-Acetyl-D-glucosamine 6-phosphate. (R)-Lactate + N-Acetyl-D-glucosamine 6-phosphate <=> N-Acetylmuramic acid 6-phosphate + H2O (R08555, EC 4.2.1.126). Catalysed by N-acetylmuramic acid 6-phosphate etherase: murQ (BZ21_2184).
  N-Acetylmuramate => N-Acetylmuramic acid 6-phosphate. N-Acetylmuramate + Protein N(pi)-phospho-L-histidine <=> N-Acetylmuramic acid 6-phosphate + Protein histidine (R08559, EC 2.7.1.192). Catalysed by sugar PTS system EIIA component: crr.
  alpha-D-Glucose 6-phosphate <=> beta-D-Fructose 6-phosphate (R02740, EC 5.3.1.9). Catalysed by glucose-6-phosphate isomerase: pgi (BZ21_2971).
  alpha-D-Glucose 6-phosphate <=> D-Fructose 6-phosphate (R13199, EC 5.3.1.9). Catalysed by glucose-6-phosphate isomerase: pgi.
  D-Glucose 1-phosphate <=> ADP-glucose. ATP + D-Glucose 1-phosphate <=> Diphosphate + ADP-glucose (R00948, EC 2.7.7.27). Catalysed by glucose-1-phosphate adenylyltransferase: glgC (BZ21_3119).
  D-Glucose 1-phosphate <=> CDP-glucose. CTP + D-Glucose 1-phosphate <=> Diphosphate + CDP-glucose (R00956, EC 2.7.7.33). Catalysed by glucose-1-phosphate cytidylyltransferase: rfbF (BZ21_242).
  D-Glucose 1-phosphate => dTDP-glucose. dTTP + D-Glucose 1-phosphate <=> Diphosphate + dTDP-glucose (R02328, EC 2.7.7.24). Catalysed by glucose-1-phosphate thymidylyltransferase: rfbA (BZ21_3524).
  D-Mannose => D-Mannose 6-phosphate. Protein N(pi)-phospho-L-histidine + D-Mannose <=> Protein histidine + D-Mannose 6-phosphate (R02630, EC 2.7.1.191). Catalysed by mannose PTS system EIIAB component: manX (BZ21_984); mannose PTS system EIIC component: BZ21_983; mannose PTS system EIID component: BZ21_982.
  D-Fructose => D-Fructose 6-phosphate. ATP + D-Fructose <=> ADP + D-Fructose 6-phosphate (R00760, EC 2.7.1.4). Catalysed by fructokinase: BZ21_158.
  D-Glucose => alpha-D-Glucose 6-phosphate. Protein N(pi)-phospho-L-histidine + D-Glucose <=> Protein histidine + alpha-D-Glucose 6-phosphate (R02738, EC 2.7.1.199). Catalysed by sugar PTS system EIIA component: crr; glucose PTS system EIICB or EIICBA component: ptsG (BZ21_1757).
  N-Acetyl-D-galactosamine => N-Acetyl-D-galactosamine 6-phosphate. N-Acetyl-D-galactosamine + Protein N(pi)-phospho-L-histidine <=> N-Acetyl-D-galactosamine 6-phosphate + Protein histidine (R08366, EC 2.7.1.-). Catalysed by N-acetylgalactosamine PTS system EIIA component: BZ21_2398; N-acetylgalactosamine PTS system EIIB component: BZ21_2395; N-acetylgalactosamine PTS system EIIC component: BZ21_2396; N-acetylgalactosamine PTS system EIID component: BZ21_2397.
  N-Acetyl-D-galactosamine 6-phosphate => D-Galactosamine 6-phosphate. N-Acetyl-D-galactosamine 6-phosphate + H2O <=> D-Galactosamine 6-phosphate + Acetate (R05168, EC 3.5.1.-). Catalysed by N-acetylgalactosamine-6-phosphate deacetylase: nagA (BZ21_2399).
  D-Galactosamine => D-Galactosamine 6-phosphate. D-Galactosamine + Protein N(pi)-phospho-L-histidine <=> D-Galactosamine 6-phosphate + Protein histidine (R08367, EC 2.7.1.-). Catalysed by N-acetylgalactosamine PTS system EIIA component: BZ21_2398.

Name of this pathway: Amino sugar and nucleotide sugar metabolism - Yersinia pseudotuberculosis MD67
KEGG pathway ypu00520
Class: Metabolism > Glycan biosynthesis and metabolism

Modules complete in this genome
  UDP-Glc biosynthesis, Glc => UDP-Glc (M00549)
  UDP-Gal biosynthesis, Gal => UDP-Gal (M00554)
  UDP-GlcNAc biosynthesis, prokaryotes, Fru-6P => UDP-GlcNAc (M00909)
  UDP-MurNAc biosynthesis, Fru-6P => UDP-MurNAc (M00995)
